Blood group biosynthesis in Homo sapiens
Subsystem of blankName (saracardoso/Metabolic_Models), a genome-scale metabolic model of Homo sapiens. It holds 49 reactions and 16 genes.

1. MAR08275, EC 2.4.1.206
   LacCer pool + UDP-N-acetylglucosamine → H+ + lc3Cer + UDP  (Golgi apparatus)
   Genes: B3GNT5

2. MAR08276, EC 2.4.1.-
   lc3Cer + UDP-galactose → H+ + lc4Cer + UDP  (Golgi apparatus)
   Genes: B3GALT5

3. MAR08262, EC 2.4.1.69
   GDP-L-fucose + lc4Cer → GDP + H+ + type I H glycolipid  (Golgi apparatus)
   Genes: FUT1 or FUT2

4. MAR08263
   type I H glycolipid + UDP-N-acetyl-D-galactosamine → H+ + type I A glycolipid + UDP  (Golgi apparatus)
   Genes: ABO

5. MAR08264, EC 2.4.1.65
   GDP-L-fucose + type I A glycolipid → fucacgalfucgalacglcgalgluside heparan sulfate + GDP + H+  (Golgi apparatus)
   Genes: FUT5 or FUT6 or FUT3

6. MAR08267, EC 2.4.1.40
   type I H glycolipid + UDP-galactose → H+ + type I B glycolipid + UDP  (Golgi apparatus)
   Genes: ABO

7. MAR08268, EC 2.4.1.65
   GDP-L-fucose + type I B glycolipid → fucgalfucgalacglcgalgluside heparan sulfate + GDP + H+  (Golgi apparatus)
   Genes: FUT5 or FUT6 or FUT3

8. MAR08271, EC 2.4.1.65
   GDP-L-fucose + type I H glycolipid → GDP + glycolipid + H+  (Golgi apparatus)
   Genes: FUT5 or FUT6 or FUT3

9. Fucosyltransferase 3 (Galactoside 3 (4)-L-Fucosyltransferase, Lewis Blood Group Included) 1, EC 2.4.1.65
   GDP-L-fucose + type I H glycolipid → GDP + H+ + Leb Glycolipid  (Golgi apparatus)
   Genes: FUT3
   Evidence: PMID 12424536, 12493760, 1977660

10. MAR08318, EC 2.4.99.6
   CMP-N-acetylneuraminate + lc4Cer → acngalacglcgalgluside heparan sulfate + CMP + H+  (Golgi apparatus)
   Genes: ST3GAL4 or ST3GAL3

11. MAR08319
   acngalacglcgalgluside heparan sulfate + GDP-L-fucose → GDP + H+ + IV3Neu5Ac,III4Fuc-Lc4Cer  (Golgi apparatus)
   Genes: FUT3

12. MAR08277, EC 2.4.1.-
   lc3Cer + UDP-galactose → H+ + lactoneotetraosylceramide + UDP  (Golgi apparatus)
   Genes: B3GNT3

13. MAR08278, EC 2.4.1.-
   lactoneotetraosylceramide + UDP-N-acetylglucosamine → H+ + nLc5Cer + UDP  (Golgi apparatus)
   Genes: B3GNT2

14. MAR08279, EC 2.4.1.-
   nLc5Cer [Golgi apparatus] + UDP-galactose [Golgi apparatus] → H+ [Golgi apparatus] + nLc6Cer [cytosol] + UDP [Golgi apparatus]
   Genes: B3GNT3 Closed in the default model.

15. UDP-GlcNac:Betagal Beta-1, 3-N-Acetylglucosaminyltransferase 3, Golgi Apparatus
   nLc5Cer + UDP-galactose → H+ + nLc6Cer + UDP  (Golgi apparatus)
   Genes: B3GNT3
   Evidence: PMID 10072769

16. MAR08291, EC 2.4.1.69
   GDP-L-fucose + nLc6Cer → GDP + H+ + VI2Fuc-nLc6  (Golgi apparatus)
   Genes: FUT1 or FUT2

17. MAR08292, EC 2.4.1.40
   UDP-N-acetyl-D-galactosamine + VI2Fuc-nLc6 → acgalfucgalacglcgal14acglcgalgluside heparan sulfate + H+ + UDP  (Golgi apparatus)
   Genes: ABO

18. MAR08293, EC 2.4.1.-
   acgalfucgalacglcgal14acglcgalgluside heparan sulfate + UDP-galactose → galacgalfucgalacglcgal14acglcgalgluside heparan sulfate + H+ + UDP  (Golgi apparatus)
   Genes: B3GNT3

19. MAR08294, EC 2.4.1.69
   galacgalfucgalacglcgal14acglcgalgluside heparan sulfate + GDP-L-fucose → fucgalacgalfucgalacglcgal14acglcgalgluside heparan sulfate + GDP + H+  (Golgi apparatus)
   Genes: FUT1 or FUT2

20. MAR08295, EC 2.4.1.40
   fucgalacgalfucgalacglcgal14acglcgalgluside heparan sulfate + UDP-N-acetyl-D-galactosamine → H+ + type IIIAb + UDP  (Golgi apparatus)
   Genes: ABO

21. MAR08298, EC 2.4.1.40
   UDP-galactose + VI2Fuc-nLc6 → galfucgalacglcgal14acglcgalgluside heparan sulfate + H+ + UDP  (Golgi apparatus)
   Genes: ABO

22. MAR08330, EC 2.4.1.-
   GDP-L-fucose + VI2Fuc-nLc6 → fucfucgalacglcgal14acglcgalgluside heparan sulfate + GDP + H+  (Golgi apparatus)
   Genes: FUT9 Closed in the default model.

23. MAR08331, EC 2.4.1.-
   fucfucgalacglcgal14acglcgalgluside heparan sulfate + GDP-L-fucose → fucfucfucgalacglcgal14acglcgalgluside heparan sulfate + GDP + H+  (Golgi apparatus)
   Genes: FUT9 Closed in the default model.

24. MAR08305
   nLc6Cer + UDP-N-acetylglucosamine → H+ + nLc7Cer + UDP  (Golgi apparatus)
   Genes: B3GNT2 Closed in the default model.

25. MAR08306, EC 2.4.1.-
   nLc7Cer + UDP-galactose → H+ + nLc8Cer + UDP  (Golgi apparatus)
   Genes: B3GNT3 Closed in the default model.

26. MAR08307, EC 2.4.1.-
   GDP-L-fucose + nLc8Cer → fucgalacglc13galacglcgal14acglcgalgluside heparan sulfate + GDP + H+  (Golgi apparatus)
   Genes: FUT9 Closed in the default model.

27. MAR08308, EC 2.4.1.-
   fucgalacglc13galacglcgal14acglcgalgluside heparan sulfate + GDP-L-fucose → fucfucgalacglc13galacglcgal14acglcgalgluside heparan sulfate + GDP + H+  (Golgi apparatus)
   Genes: FUT9 Closed in the default model.

28. MAR08309, EC 2.4.1.-
   fucfucgalacglc13galacglcgal14acglcgalgluside heparan sulfate + GDP-L-fucose → fucfucfucgalacglc13galacglcgal14acglcgalgluside heparan sulfate + GDP + H+  (Golgi apparatus)
   Genes: FUT9 Closed in the default model.

29. MAR08316, EC 2.4.1.150
   nLc6Cer + UDP-N-acetylglucosamine → G00077 + H+ + UDP  (Golgi apparatus)
   Genes: GCNT2

30. MAR08317, EC 2.4.1.-
   G00077 [Golgi apparatus] + UDP-galactose [Golgi apparatus] → H+ [cytosol] + iso-nLc8Cer [cytosol] + UDP [Golgi apparatus]
   Genes: B3GNT3 Closed in the default model.

31. UDP-GlcNac:Betagal Beta-1, 3-N-Acetylglucosaminyltransferase 3, Golgi Apparatus
   G00077 + UDP-galactose → H+ + UDP + I-Antigen  (Golgi apparatus)
   Genes: B3GNT3
   Evidence: PMID 10072769

32. Galactoside 2-Alpha-L-Fucosyltransferase 1, EC 2.4.1.69
   2 GDP-L-fucose + I-Antigen → fucfucgalacglcgalacglcgal14acglcgalgluside heparan sulfate + 2 GDP + 2 H+  (Golgi apparatus)
   Genes: FUT1
   Evidence: PMID 2118655

33. MAR08302, EC 2.4.1.40
   fucfucgalacglcgalacglcgal14acglcgalgluside heparan sulfate + 2 UDP-galactose → galgalfucfucgalacglcgalacglcgal14acglcgalgluside heparan sulfate + 2 H+ + 2 UDP  (Golgi apparatus)
   Genes: ABO

34. MAR08332, EC 2.4.1.-
   GDP-L-fucose + nLc6Cer → GDP + H+ + V3Fuc-nLc6Cer  (Golgi apparatus)
   Genes: FUT9 Closed in the default model.

35. MAR08333, EC 2.4.1.-
   GDP-L-fucose + V3Fuc-nLc6Cer → fucfuc132galacglcgal14acglcgalgluside heparan sulfate + GDP + H+  (Golgi apparatus)
   Genes: FUT9 Closed in the default model.

36. MAR08334, EC 2.4.1.-
   GDP-L-fucose + nLc6Cer → GDP + H+ + III3Fuc-nLc6Cer  (Golgi apparatus)
   Genes: FUT9 Closed in the default model.

37. MAR08337, EC 2.4.99.10
   CMP-N-acetylneuraminate + nLc6Cer → CMP + H+ + VI3NeuAc-nLc6Cer  (Golgi apparatus)
   Genes: ST3GAL6 Closed in the default model.

38. MAR08280, EC 2.4.1.69
   GDP-L-fucose + lactoneotetraosylceramide → GDP + H+ + type II H glycolipid  (Golgi apparatus)
   Genes: FUT1 or FUT2

39. MAR08281, EC 2.4.1.40
   type II H glycolipid + UDP-galactose → galfuc12gal14acglcgalgluside heparan sulfate + H+ + UDP  (Golgi apparatus)
   Genes: ABO

40. MAR08284, EC 2.4.1.40
   type II H glycolipid + UDP-N-acetyl-D-galactosamine → acgalfuc12gal14acglcgalgluside heparan sulfate + H+ + UDP  (Golgi apparatus)
   Genes: ABO

41. MAR08285, EC 2.4.1.-
   acgalfuc12gal14acglcgalgluside heparan sulfate + UDP-galactose → galacgalfuc12gal14acglcgalgluside heparan sulfate + H+ + UDP  (Golgi apparatus)
   Genes: B3GNT3

42. MAR08286, EC 2.4.1.69
   galacgalfuc12gal14acglcgalgluside heparan sulfate + GDP-L-fucose → GDP + H+ + type III H glycolipid  (Golgi apparatus)
   Genes: FUT1 or FUT2

43. MAR08288, EC 2.4.1.40
   type III H glycolipid + UDP-N-acetyl-D-galactosamine → H+ + type III A glycolipid + UDP  (Golgi apparatus)
   Genes: ABO

44. MAR08287, EC 2.4.1.-
   GDP-L-fucose + type II H glycolipid → GDP + glycolipid + H+  (Golgi apparatus)
   Genes: FUT9 Closed in the default model.

45. Alpha- (1, 3)-Fucosyltransferase, EC 2.4.1.152
   GDP-L-fucose + type II H glycolipid → GDP + H+ + Ley Glycolipid  (Golgi apparatus)
   Genes: FUT9
   Evidence: PMID 10386598 Closed in the default model.

46. MAR08322, EC 2.4.1.-
   GDP-L-fucose + lactoneotetraosylceramide → GDP + H+ + lacto-N-fucopentaosyl-III-ceramide  (Golgi apparatus)
   Genes: FUT9 Closed in the default model.

47. MAR08325, EC 2.4.99.10
   CMP-N-acetylneuraminate + lactoneotetraosylceramide → CMP + H+ + sialyl-3-paragloboside  (Golgi apparatus)
   Genes: ST3GAL6 Closed in the default model.

48. MAR08326, EC 2.4.1.-
   GDP-L-fucose + sialyl-3-paragloboside → GDP + H+ + IV3NeuAc,III3Fuc-nLc4Cer  (Golgi apparatus)
   Genes: FUT9 Closed in the default model.

49. MAR08327, EC 2.4.99.-
   CMP-N-acetylneuraminate + sialyl-3-paragloboside → 3,8-LD1 + CMP + H+  (Golgi apparatus)
   Genes: ST8SIA5 Closed in the default model.

Genes: FUT1, FUT2, ABO, FUT5, FUT6, FUT3, B3GNT5, B3GALT5, B3GNT3, B3GNT2, FUT9, GCNT2, ST3GAL4, ST3GAL3, ST3GAL6, ST8SIA5